Cholesterol biosynthesis 1 (Bloch pathway) in Homo sapiens
Subsystem of blankName (QuantitativeBiology/ai-hackathon-humangem), a genome-scale metabolic model of Homo sapiens. It holds 27 reactions and 19 genes.

1. (R)-Mevalonate:NADP+ oxidoreductase (CoA acylating), EC 1.1.1.34
   2 H+ + HMG-CoA + 2 NADPH → (R)-mevalonate + CoA + 2 NADP+  (cytosol)
   Genes: HMGCR
   Evidence: PMID 10698924, 11108725, 12454262, 3745272, 3883347
   Rhea 15989; KEGG R02082; MetaNetX MNXR100659, MNXR107304

2. ATP:(R)-mevalonate 5-phosphotransferase, EC 2.7.1.36
   (R)-mevalonate + ATP → (R)-5-phosphomevalonate + ADP + H+  (cytosol)
   Genes: MVK
   Evidence: PMID 1377680, 14730012, 11108725, 11111075, 12121718, 14730012, 17180682, 7904598
   Rhea 17066, 17065; KEGG R02245; MetaNetX MNXR101495, MNXR124220

3. ATP:(R)-5-phosphomevalonate phosphotransferase, EC 2.7.4.2
   (R)-5-diphosphomevalonate + ADP ⇌ (R)-5-phosphomevalonate + ATP  (cytosol)
   Genes: PMVK
   Evidence: PMID 16519518, 14729858, 10191291, 11108725, 12121718, 14729858, 17180682, 8663599
   Rhea 16344, 16341; KEGG R03245; MetaNetX MNXR103043, MNXR124726

4. isopentenyl-diphosphate Delta3-Delta2-isomerase, EC 5.3.3.2
   isopentenyl-pPP → dimethylallyl-PP  (cytosol)
   Genes: IDI1 or IDI2
   Evidence: PMID 8806705, 11108725, 12121718, 17180682, 8806705
   Rhea 23284; KEGG R01123; MetaNetX MNXR100796

5. farnesyl-diphosphate:farnesyl-diphosphate farnesyltransferase, EC 2.5.1.21
   2 farnesyl-PP → PPi + presqualene-PP  (cytosol)
   Genes: FDFT1
   Evidence: PMID 10896663, 11108725, 1527001, 17180682, 7864626, 8509416
   Rhea 22672; KEGG R00702; MetaNetX MNXR103264

6. presqualene-diphosphate diphosphate-lyase (reducing, squalene-forming), EC 2.5.1.21
   H+ + NADPH + presqualene-PP → NADP+ + PPi + squalene  (cytosol)
   Genes: FDFT1
   Evidence: PMID 10896663, 10449533, 1527001, 7864626, 8509416
   Rhea 22233, 22232; KEGG R02872; MetaNetX MNXR104539

7. squalene,NADPH-hemoprotein:oxygen oxidoreductase (2,3-epoxidizing), EC 1.14.13.132
   H+ + NADPH + O2 + squalene → H2O + NADP+ + squalene 2,3-oxide  (cytosol)
   Genes: SQLE
   Evidence: PMID 10666321, 10484604, 10666321, 11108725, 7946524, 8993542
   Rhea 25282; KEGG R02874; MetaNetX MNXR104447

8. (S)-2,3-Epoxysqualene mutase (cyclizing, lanosterol-forming), EC 5.4.99.7
   squalene 2,3-oxide → lanosterol  (cytosol)
   Genes: LSS
   Evidence: PMID 8593458, 5918048, 10484604, 11108725, 7639730, 7946524, 8993542
   Rhea 14621; KEGG R03199; MetaNetX MNXR101117, MNXR124219

9. MAR01477, EC 1.14.13.70
   H+ + lanosterol + NADPH + O2 → 4,4-dimethyl-14alpha-hydroxymethyl-5alpha-cholesta-8,24-dien-3beta-ol + H2O + NADP+  (cytosol)
   Genes: CYP51A1

10. MAR01478, EC 1.14.13.70
   4,4-dimethyl-14alpha-hydroxymethyl-5alpha-cholesta-8,24-dien-3beta-ol + H+ + NADPH + O2 → 4,4-dimethyl-14alpha-formyl-5alpha-cholesta-8,24-dien-3beta-ol + 2 H2O + NADP+  (cytosol)
   Genes: CYP51A1

11. lanosterol,[reduced NADPH---hemoprotein reductase]:oxygen oxidoreductase (14-methyl cleaving), EC 1.14.13.70
   4,4-dimethyl-14alpha-formyl-5alpha-cholesta-8,24-dien-3beta-ol + NADPH + O2 → 4,4-dimethyl-5alpha-cholesta-8,14,24-trien-3beta-ol + formate + H2O + NADP+  (cytosol)
   Genes: CYP51A1
   Evidence: PMID 11111101
   Rhea 25286; KEGG R05640

12. 4,4-dimethyl-5a-cholesta-8,24-dien-3b-ol:NADP+ D14-oxidoreductase, EC 1.3.1.70
   4,4-dimethyl-5alpha-cholesta-8,14,24-trien-3beta-ol + H+ + NADPH → 14-demethyllanosterol + NADP+  (cytosol)
   Genes: LBR or TM7SF2
   Evidence: PMID 16784888, 11969204, 7946524
   Rhea 18561; KEGG R05639; MetaNetX MNXR109728, MNXR124241

13. 14-demethyllanosterol,ferrocytochrome-b5:oxygen oxidoreductase (hydroxylating), EC 1.14.13.72
   14-demethyllanosterol + H+ + NADPH + O2 → 4alpha-hydroxymethyl-4beta-methyl-5alpha-cholesta-8,24-dien-3beta-ol + H2O + NADP+  (cytosol)
   Genes: MSMO1 or FAXDC2
   KEGG R07509

14. MAR01493, EC 1.14.13.72
   4alpha-hydroxymethyl-4beta-methyl-5alpha-cholesta-8,24-dien-3beta-ol + H+ + NADPH + O2 → 4alpha-formyl-4beta-methyl-5alpha-cholesta-8,24-dien-3beta-ol + 2 H2O + NADP+  (cytosol)
   Genes: MSMO1 or FAXDC2

15. MAR01494, EC 1.14.13.72
   4alpha-formyl-4beta-methyl-5alpha-cholesta-8,24-dien-3beta-ol + H+ + NADPH + O2 → 4alpha-carboxy-4beta-methyl-5alpha-cholesta-8,24-dien-3beta-ol + H2O + NADP+  (cytosol)
   Genes: MSMO1 or FAXDC2

16. MAR01495, EC 1.1.1.170
   4alpha-carboxy-4beta-methyl-5alpha-cholesta-8,24-dien-3beta-ol + NADP+ → 3-keto-4-methylzymosterol + CO2 + H+ + NADPH  (cytosol)
   Genes: NSDHL
   Evidence: PMID 10369263, 11969204, 12837764, 14506130, 7946524
   Rhea 33447; KEGG R07494; MetaNetX MNXR111122

17. 4alpha-methylzymosterol:NADP+ 3-oxidoreductase, EC 1.1.1.270
   3-keto-4-methylzymosterol + 3 H+ + NADP+ ⇌ 4alpha-methylzymosterol + NADPH  (cytosol)
   Genes: HSD17B7
   Evidence: PMID 11969204, 10544267, 12732193, 12829805
   Rhea 36379; KEGG R07495; MetaNetX MNXR111123, MNXR124772

18. MAR01502, EC 1.14.13.72
   4alpha-methylzymosterol + H+ + NADPH + O2 → 4alpha-hydroxymethyl-5alpha-cholesta-8,24-dien-3beta-ol + H2O + NADP+  (cytosol)
   Genes: MSMO1 or FAXDC2

19. MAR01503, EC 1.14.13.72
   4alpha-hydroxymethyl-5alpha-cholesta-8,24-dien-3beta-ol + H+ + NADPH + O2 → 4alpha-formyl-5alpha-cholesta-8,24-dien-3beta-ol + 2 H2O + NADP+  (cytosol)
   Genes: MSMO1 or FAXDC2

20. MAR01504, EC 1.14.13.72
   4alpha-formyl-5alpha-cholesta-8,24-dien-3beta-ol + H+ + NADPH + O2 → 4alpha-carboxy-5alpha-cholesta-8,24-dien-3beta-ol + H2O + NADP+  (cytosol)
   Genes: MSMO1 or FAXDC2

21. MAR01505, EC 1.1.1.170
   4alpha-carboxy-5alpha-cholesta-8,24-dien-3beta-ol + NADP+ → 5alpha-cholesta-8,24-dien-3-one + CO2 + H+ + NADPH  (cytosol)
   Genes: NSDHL
   Evidence: PMID 14506130
   MetaNetX MNXR124242

22. MAR01509, EC 1.1.1.270
   5alpha-cholesta-8,24-dien-3-one + H+ + NADPH → NADP+ + zymosterol  (cytosol)
   Genes: HSD17B7
   Evidence: PMID 11969204
   Rhea 33459; MetaNetX MNXR124771

23. delta8,24-Cholestadien-3beta-ol delta7-delta8-isomerase, EC 5.3.3.5
   zymosterol → 5alpha-cholesta-7,24-dien-3beta-ol  (cytosol)
   Genes: EBP
   Evidence: PMID 10391218, 10391219, 12133002, 2422166, 7946524
   Rhea 34000, 33999; KEGG R04804; MetaNetX MNXR109128, MNXR96689

24. MAR01516, EC 1.14.21.6
   5alpha-cholesta-7,24-dien-3beta-ol + H+ + NADPH + O2 → 7-dehydrodesmosterol + 2 H2O + NADP+  (cytosol)
   Genes: SC5D
   Evidence: PMID 12189593, 12812989, 11969204
   Rhea 34003; KEGG R04667; MetaNetX MNXR101244, MNXR109034

25. MAR01519, EC 1.3.1.21
   7-dehydrodesmosterol + H+ + NADPH → desmosterol + NADP+  (cytosol)
   Genes: DHCR7
   Evidence: PMID 9465114, 15670717, 9465114, 11111101
   Rhea 46740; KEGG R03724; MetaNetX MNXR124776, MNXR97383

26. cholesterol:NADP+ Delta24-oxidoreductase, EC 1.3.1.72
   desmosterol + H+ + NADPH → cholesterol + NADP+  (cytosol)
   Genes: DHCR24
   Evidence: PMID 11519011, 15670717, 7946524, 9465114
   Rhea 36391; KEGG R01457; MetaNetX MNXR107005, MNXR124245

27. MAR01496, EC 1.1.1.170
   4alpha-carboxy-4beta-methyl-5alpha-cholesta-8,24-dien-3beta-ol + NAD+ → 3-keto-4-methylzymosterol + CO2 + H+ + NADH  (cytosol)
   Genes: NSDHL
   Evidence: PMID 14506130, 10369263, 11969204, 12837764, 14506130, 7946524
   MetaNetX MNXR124238